Cardiolipin Biosynthesis CL(i-14:0/i-15:0/a-21:0/a-17:0)[rac] (PW599105)

Organism: Bos taurus
Category: Metabolic
Propagated by homology from PW450025

Reactions among these elements:
1. Dihydroxyacetone phosphate + NADH => Glycerol 3-phosphate + NAD; enzyme: Glycerol-3-phosphate dehydrogenase [NAD(+)], cytoplasmic (GPD1)
2. Isotetradecanoyl-CoA + Glycerol 3-phosphate => Coenzyme A + LysoPA(i-14:0/0:0); enzyme: Glycerol-3-phosphate acyltransferase
3. LysoPA(i-14:0/0:0) + Isopentadecanoyl-CoA => PA(i-14:0/i-15:0) + Coenzyme A; enzyme: 1-Acyl-sn-glycerol-3-phosphate acyltransferase epsilon
4. Cytidine triphosphate + PA(i-14:0/i-15:0) => Pyrophosphate + CDP-DG(i-14:0/i-15:0); enzyme: Phosphatidate cytidylyltransferase 2
5. CDP-DG(i-14:0/i-15:0) + Glycerol 3-phosphate => PGP(i-14:0/i-15:0) + Cytidine monophosphate; enzyme: CDP-diacylglycerol--glycerol-3-phosphate 3-phosphatidyltransferase, mitochondrial

Proteins:
Glycerol-3-phosphate dehydrogenase [NAD(+)], cytoplasmic (GPD1, Q5EA88); Glycerol-3-phosphate dehydrogenase [NAD(+)], cytoplasmic (GPD1, Q2HJE6); Phosphatidate cytidylyltransferase 2 (CDS2, A0JNC1); CDP-diacylglycerol--glycerol-3-phosphate 3-phosphatidyltransferase, mitochondrial (PGS1, Q2KJ28); Glycerol-3-phosphate acyltransferase; 1-Acyl-sn-glycerol-3-phosphate acyltransferase epsilon; Phosphatidylglycerophosphatase and protein-tyrosine phosphatase 1; Cardiolipin synthase

Genes in the diagram:
GPAM, AGPAT4, PTPMT1, CRLS1

Metabolites:
CDP-DG(a-21:0/a-17:0); CDP-DG(i-14:0/i-15:0); Coenzyme A; Cytidine monophosphate; Cytidine triphosphate; Dihydroxyacetone phosphate; Glycerol 3-phosphate; Hydrogen Ion; Isopentadecanoyl-CoA; Isotetradecanoyl-CoA; LysoPA(i-14:0/0:0); NAD; NADH; PA(i-14:0/i-15:0); PG(16:0/16:0); PGP(i-14:0/i-15:0); Phosphate; Pyrophosphate; Water

Summary:
Cardiolipin (CL) is an important component of the inner mitochondrial membrane where it constitutes about 20% of the total lipid composition. It is essential for the optimal function of numerous enzymes that are involved in mitochondrial energy metabolism (Wikipedia). Cardiolipin biosynthesis occurs mainly in the mitochondria, but there also exists an alternative synthesis route for CDP-diacylglycerol that takes place in the endoplasmic reticulum. This second route may supplement this pathway. All membrane-localized enzymes are coloured dark green in the image. First, dihydroxyacetone phosphate (or glycerone phosphate) from glycolysis is used by the cytosolic enzyme glycerol-3-phosphate dehydrogenase [NAD(+)] to synthesize sn-glycerol 3-phosphate. Second, the mitochondrial outer membrane enzyme glycerol-3-phosphate acyltransferase esterifies an acyl-group to the sn-1 position of sn-glycerol 3-phosphate to form 1-acyl-sn-glycerol 3-phosphate (lysophosphatidic acid or LPA). Third, the enzyme 1-acyl-sn-glycerol-3-phosphate acyltransferase converts LPA into phosphatidic acid (PA or 1,2-diacyl-sn-glycerol 3-phosphate) by esterifying an acyl-group to the sn-2 position of the glycerol backbone. PA is then transferred to the inner mitochondrial membrane to continue cardiolipin synthesis. Fourth, magnesium-dependent phosphatidate cytidylyltransferase catalyzes the conversion of PA into CDP-diacylglycerol. Fifth, CDP-diacylglycerol--glycerol-3-phosphate 3-phosphatidyltransferase synthesizes phosphatidylglycerophosphate (PGP). Sixth, phosphatidylglycerophosphatase and protein-tyrosine phosphatase dephosphorylates PGP to form phosphatidylglycerol (PG). Last, cardiolipin synthase catalyzes the synthesis of cardiolipin by transferring a phosphatidyl group from a second CDP-diacylglycerol to PG. It requires a divalent metal cation cofactor.